Pathway: Metabolic pathways - Mycobacterium tuberculosis HKBS1 (part 7 of 8)
KEGG pathway mtq01100
Organism: Mycobacterium tuberculosis HKBS1 (Prokaryotes > Bacteria > Actinomycetota > Mycobacterium)
Projected from a reference pathway through KEGG orthologs, so not all of it need apply to this organism.

Further reactions:
L-Serine <=> L-Cysteine. L-Serine + Hydrogen sulfide <=> L-Cysteine + H2O (R00891, EC 4.2.1.22). Catalysed by cystathionine beta-synthase: cbs.
L-Serine <=> 5,10-Methylenetetrahydromethanopterin. L-Serine + 5,6,7,8-Tetrahydromethanopterin <=> 5,10-Methylenetetrahydromethanopterin + Glycine + H2O (R09099, EC 2.1.2.1). Catalysed by glycine hydroxymethyltransferase: glyA2, glyA.
Chitobiose <=> N-Acetyl-D-glucosamine. Chitobiose + H2O <=> 2 N-Acetyl-D-glucosamine (R00022, EC 3.2.1.52). Catalysed by beta-N-acetylhexosaminidase: lpqI (HKBS1_0254).
Uroporphyrinogen I <=> Coproporphyrinogen I. Uroporphyrinogen I <=> Coproporphyrinogen I + 4 CO2 (R04972, EC 4.1.1.37). Catalysed by uroporphyrinogen decarboxylase: hemE.
Protoporphyrin <=> Magnesium protoporphyrin. ATP + Protoporphyrin + Magnesium cation + H2O <=> ADP + Orthophosphate + Magnesium protoporphyrin + 2 H+ (R03877, EC 6.6.1.1). Catalysed by magnesium chelatase subunit D: HKBS1_3000; magnesium chelatase subunit I: HKBS1_1008.
Heme <=> Heme O. Heme + H2O + trans,trans-Farnesyl diphosphate <=> Heme O + Diphosphate (R07411, EC 2.5.1.141). Catalysed by heme o synthase: ctaB (HKBS1_1549).
Heme O <=> Heme A. Heme O + H2O + 2 Acceptor <=> Heme A + 2 Reduced acceptor (R07412, EC 1.17.99.9). Catalysed by heme a synthase: HKBS1_1554.
Hydroxyproline <=> L-1-Pyrroline-3-hydroxy-5-carboxylate. Hydroxyproline + NAD+ <=> L-1-Pyrroline-3-hydroxy-5-carboxylate + NADH + H+ (R03291, EC 1.5.1.2). Catalysed by pyrroline-5-carboxylate reductase: proC.
Hydroxyproline <=> L-1-Pyrroline-3-hydroxy-5-carboxylate. Hydroxyproline + NADP+ <=> L-1-Pyrroline-3-hydroxy-5-carboxylate + NADPH + H+ (R03293, EC 1.5.1.2). Catalysed by pyrroline-5-carboxylate reductase: proC.
alpha-D-Ribose 1-phosphate <=> D-Ribose 5-phosphate (R01057, EC 5.4.2.2). Catalysed by phosphoglucomutase: pgmA.
UMP <=> UTP. UTP + H2O <=> UMP + Diphosphate (R00662, EC 3.6.1.9, 3.6.1.-). Catalysed by nucleoside triphosphate diphosphatase: mazG; nucleoside triphosphate pyrophosphatase: maf.
UMP <=> Uracil. UMP + Diphosphate <=> Uracil + 5-Phospho-alpha-D-ribose 1-diphosphate (R00966, EC 2.4.2.9). Catalysed by uracil phosphoribosyltransferase: upp (HKBS1_3497); pyrimidine operon attenuation protein / uracil phosphoribosyltransferase: pyrR (HKBS1_1471).
Thiamin diphosphate <=> Thiamin monophosphate. Thiamin diphosphate + H2O <=> Thiamin monophosphate + Orthophosphate (R00615, EC 3.6.1.-). Catalysed by ribosome biogenesis GTPase / thiamine phosphate phosphatase: HKBS1_3415.
Thiamin diphosphate <=> Thiamin triphosphate. Thiamin diphosphate + ADP <=> Thiamin triphosphate + AMP (R11319, EC 2.7.4.3). Catalysed by adenylate kinase: adk.
1-Phosphatidyl-D-myo-inositol <=> Inositol 1-phosphate. 1-Phosphatidyl-D-myo-inositol + H2O <=> Inositol 1-phosphate + 1,2-Diacyl-sn-glycerol (R03332, EC 3.1.4.3). Catalysed by phospholipase C: plcC (HKBS1_2484), plcB (HKBS1_2485), plcA (HKBS1_2486).
Inositol 1-phosphate <=> myo-Inositol. Inositol 1-phosphate + H2O <=> myo-Inositol + Orthophosphate (R01185, EC 3.1.3.25). Catalysed by myo-inositol-1(or 4)-monophosphatase: impA, suhB.
1-Phosphatidyl-D-myo-inositol <=> Phosphatidyl-myo-inositol monomannoside. GDP-D-mannose + 1-Phosphatidyl-D-myo-inositol <=> GDP + Phosphatidyl-myo-inositol monomannoside (R12038, EC 2.4.1.345). Catalysed by phosphatidyl-myo-inositol alpha-mannosyltransferase: pimA (HKBS1_2760).
Phosphatidyl-myo-inositol monomannoside <=> Triacylated phosphatidyl-myo-inositol monomannoside. Acyl-CoA + Phosphatidyl-myo-inositol monomannoside <=> CoA + Triacylated phosphatidyl-myo-inositol monomannoside (R12039, EC 2.3.1.265). Catalysed by phosphatidylinositol dimannoside acyltransferase: HKBS1_2761.
Triacylated phosphatidyl-myo-inositol monomannoside <=> Triacylated phosphatidyl-myo-inositol dimannoside. GDP-D-mannose + Triacylated phosphatidyl-myo-inositol monomannoside <=> GDP + Triacylated phosphatidyl-myo-inositol dimannoside (R12041, EC 2.4.1.346). Catalysed by phosphatidyl-myo-inositol dimannoside synthase: HKBS1_2313.
Phosphatidyl-myo-inositol monomannoside <=> Phosphatidyl-myo-inositol dimannoside. GDP-D-mannose + Phosphatidyl-myo-inositol monomannoside <=> GDP + Phosphatidyl-myo-inositol dimannoside (R12040, EC 2.4.1.346). Catalysed by phosphatidyl-myo-inositol dimannoside synthase: HKBS1_2313.
Phosphatidyl-myo-inositol dimannoside <=> Triacylated phosphatidyl-myo-inositol dimannoside. Acyl-CoA + Phosphatidyl-myo-inositol dimannoside <=> CoA + Triacylated phosphatidyl-myo-inositol dimannoside (R12042, EC 2.3.1.265). Catalysed by phosphatidylinositol dimannoside acyltransferase: HKBS1_2761.
2-Polyprenyl-6-methoxy-1,4-benzoquinone <=> 2-Polyprenyl-3-methyl-6-methoxy-1,4-benzoquinone. 2-Polyprenyl-6-methoxy-1,4-benzoquinone + S-Adenosyl-L-methionine <=> 2-Polyprenyl-3-methyl-6-methoxy-1,4-benzoquinone + S-Adenosyl-L-homocysteine (R08774). Catalysed by demethylmenaquinone methyltransferase / 2-methoxy-6-polyprenyl-1,4-benzoquinol methylase: menH.
Links Ubiquinol and Ubiquinone. 2 Ubiquinol + Oxygen + 4 H+ <=> 2 Ubiquinone + 2 H2O + 4 H+ (R11325, EC 7.1.1.7). Catalysed by cytochrome bd ubiquinol oxidase subunit I: cydA (HKBS1_1716); cytochrome bd ubiquinol oxidase subunit II: cydB (HKBS1_1715).
L-Homocysteine <=> L-Methionine. S-Methyl-L-methionine + L-Homocysteine <=> 2 L-Methionine (R11063, EC 2.1.1.10). Catalysed by homocysteine S-methyltransferase: mmuM (HKBS1_2603).
meso-2,6-Diaminoheptanedioate <=> UDP-N-acetylmuramoyl-L-alanyl-gamma-D-glutamyl-meso-2,6-diaminopimelate. ATP + UDP-N-acetylmuramoyl-L-alanyl-D-glutamate + meso-2,6-Diaminoheptanedioate <=> ADP + Orthophosphate + UDP-N-acetylmuramoyl-L-alanyl-gamma-D-glutamyl-meso-2,6-diaminopimelate (R02788, EC 6.3.2.13). Catalysed by UDP-N-acetylmuramoyl-L-alanyl-D-glutamate--2,6-diaminopimelate ligase: murE (HKBS1_2284).
UDP-N-acetylmuramoyl-L-alanyl-gamma-D-glutamyl-meso-2,6-diaminopimelate <=> UDP-N-acetylmuramoyl-L-alanyl-D-glutamyl-6-carboxy-L-lysyl-D-alanyl-D-alanine. ATP + UDP-N-acetylmuramoyl-L-alanyl-gamma-D-glutamyl-meso-2,6-diaminopimelate + D-Alanyl-D-alanine <=> ADP + Orthophosphate + UDP-N-acetylmuramoyl-L-alanyl-D-glutamyl-6-carboxy-L-lysyl-D-alanyl-D-alanine (R04617, EC 6.3.2.10). Catalysed by UDP-N-acetylmuramoyl-tripeptide--D-alanyl-D-alanine ligase: murF (HKBS1_2283).
UDP-N-acetylmuramoyl-L-alanyl-D-glutamyl-6-carboxy-L-lysyl-D-alanyl-D-alanine <=> Undecaprenyl-diphospho-N-acetylmuramoyl-L-alanyl-D-glutamyl-meso-2,6-diaminopimeloyl-D-alanyl-D-alanine. UDP-N-acetylmuramoyl-L-alanyl-D-glutamyl-6-carboxy-L-lysyl-D-alanyl-D-alanine + di-trans,poly-cis-Undecaprenyl phosphate <=> UMP + Undecaprenyl-diphospho-N-acetylmuramoyl-L-alanyl-D-glutamyl-meso-2,6-diaminopimeloyl-D-alanyl-D-alanine (R05630, EC 2.7.8.13). Catalysed by phospho-N-acetylmuramoyl-pentapeptide-transferase: mraY (HKBS1_2282).
Undecaprenyl-diphospho-N-acetylmuramoyl-L-alanyl-D-glutamyl-meso-2,6-diaminopimeloyl-D-alanyl-D-alanine <=> Undecaprenyl-diphospho-N-acetylmuramoyl-(N-acetylglucosamine)-L-alanyl-D-glutamyl-meso-2,6-diaminopimeloyl-D-alanyl-D-alanine. Undecaprenyl-diphospho-N-acetylmuramoyl-L-alanyl-D-glutamyl-meso-2,6-diaminopimeloyl-D-alanyl-D-alanine + UDP-N-acetyl-alpha-D-glucosamine <=> Undecaprenyl-diphospho-N-acetylmuramoyl-(N-acetylglucosamine)-L-alanyl-D-glutamyl-meso-2,6-diaminopimeloyl-D-alanyl-D-alanine + UDP (R05032, EC 2.4.1.227). Catalysed by UDP-N-acetylglucosamine--N-acetylmuramyl-(pentapeptide) pyrophosphoryl-undecaprenol N-acetylglucosamine transferase: murG (HKBS1_2279).
UDP-glucose <=> D-Glucose 1-phosphate. UDP-glucose + H2O <=> UMP + D-Glucose 1-phosphate (R00287, EC 3.6.1.9). Catalysed by nucleoside triphosphate diphosphatase: mazG.
Sucrose <=> D-Glucose + D-Fructose. Sucrose + H2O <=> D-Fructose + D-Glucose (R00801, EC 3.2.1.20). Catalysed by alpha-glucosidase: aglA (HKBS1_2617).
alpha,alpha-Trehalose <=> D-Glucose. alpha,alpha-Trehalose + H2O <=> 2 D-Glucose (R00010, EC 3.2.1.28). Catalysed by alpha,alpha-trehalase: HKBS1_2542.
UDP-glucose <=> alpha,alpha'-Trehalose 6-phosphate. UDP-glucose + alpha-D-Glucose 6-phosphate <=> UDP + alpha,alpha'-Trehalose 6-phosphate (R02737, EC 2.4.1.15). Catalysed by trehalose 6-phosphate synthase: otsA (HKBS1_3703).
alpha,alpha'-Trehalose 6-phosphate <=> alpha,alpha-Trehalose. alpha,alpha'-Trehalose 6-phosphate + H2O <=> alpha,alpha-Trehalose + Orthophosphate (R02778, EC 3.1.3.12). Catalysed by trehalose 6-phosphate phosphatase: otsB2 (HKBS1_3570).
Cellobiose <=> D-Glucose. Cellobiose + H2O <=> 2 D-Glucose (R00306, EC 3.2.1.21). Catalysed by beta-glucosidase: bglS.
Cellulose <=> Cellodextrin. Cellulose + H2O <=> Cellulose + Cellodextrin (R11307, EC 3.2.1.4). Catalysed by endoglucanase: celA1 (HKBS1_0067), celA2a (HKBS1_1156), celA2b (HKBS1_1157).
Cellodextrin <=> Cellobiose. Cellodextrin + (n-2) H2O <=> (n-2) D-Glucose + Cellobiose (R02887, EC 3.2.1.21). Catalysed by beta-glucosidase: bglS.
Cellodextrin <=> Cellobiose (R11308, EC 3.2.1.4). Catalysed by endoglucanase: celA1, celA2a, celA2b.
beta-D-Glucoside <=> D-Glucose. beta-D-Glucoside + H2O <=> D-Glucose + ROH (R03527, EC 3.2.1.21). Catalysed by beta-glucosidase: bglS.
D-Glucuronolactone <=> D-Glucarate. D-Glucuronolactone + NAD+ + 2 H2O <=> D-Glucarate + NADH + H+ (R02957, EC 1.2.1.3). Catalysed by aldehyde dehydrogenase (NAD+): HKBS1_0158, HKBS1_0239, aldA.
O-Succinyl-L-homoserine <=> 2-Oxobutanoate. O-Succinyl-L-homoserine + H2O <=> 2-Oxobutanoate + Succinate + Ammonia (R00999, EC 2.5.1.48). Catalysed by cystathionine gamma-synthase: metB.
O-Succinyl-L-homoserine <=> L-Homocysteine. O-Succinyl-L-homoserine + Hydrogen sulfide <=> L-Homocysteine + Succinate (R01288, EC 2.5.1.48, 2.5.1.-). Catalysed by cystathionine gamma-synthase: metB; O-succinylhomoserine sulfhydrylase: metZ (HKBS1_0406).
Indole-3-acetaldehyde <=> Indole-3-acetate. Indole-3-acetaldehyde + NAD+ + H2O <=> Indole-3-acetate + NADH + H+ (R02678, EC 1.2.1.3). Catalysed by aldehyde dehydrogenase (NAD+): HKBS1_0158, HKBS1_0239, aldA.
(Indol-3-yl)acetamide <=> Indole-3-acetate. (Indol-3-yl)acetamide + H2O <=> Indole-3-acetate + Ammonia (R03096, EC 3.5.1.4). Catalysed by amidase: amiB2, amiA2, amiC, HKBS1_3350, amiD.
3-Hydroxyanthranilate <=> Cinnavalininate. 2 3-Hydroxyanthranilate + 4 Oxygen <=> Cinnavalininate + 2 Superoxide + 2 Hydrogen peroxide + 2 H+ (R02670, EC 1.11.1.21). Catalysed by catalase-peroxidase: katG.
Nicotinate D-ribonucleotide <=> Nicotinate. Nicotinate D-ribonucleotide + Diphosphate + ADP + Orthophosphate <=> Nicotinate + 5-Phospho-alpha-D-ribose 1-diphosphate + ATP + H2O + H+ (R01724, EC 6.3.4.21). Catalysed by nicotinate phosphoribosyltransferase: HKBS1_0599, HKBS1_1418.
Nicotinate <=> Nicotinamide. Nicotinamide + H2O <=> Nicotinate + Ammonia (R01268, EC 3.5.1.19). Catalysed by nicotinamidase/pyrazinamidase: pncA (HKBS1_2163).
Nicotinate D-ribonucleotide <=> Deamino-NAD+. Deamino-NAD+ + H2O <=> AMP + Nicotinate D-ribonucleotide (R03004, EC 3.6.1.22, 3.6.1.9). Catalysed by NAD+ diphosphatase: nudC (HKBS1_3381); nucleoside triphosphate diphosphatase: mazG.
Nicotinate D-ribonucleoside <=> Nicotinate. Nicotinate D-ribonucleoside + Orthophosphate <=> Nicotinate + alpha-D-Ribose 1-phosphate + H+ (R02295, EC 2.4.2.1). Catalysed by purine-nucleoside phosphorylase: deoD.
NAD+ <=> NADP+. ATP + NAD+ <=> ADP + NADP+ (R00104, EC 2.7.1.23). Catalysed by NAD+ kinase: ppnK (HKBS1_1789).
NAD+ <=> NADP+. NADPH + NAD+ <=> NADP+ + NADH (R00112, EC 1.6.1.1). Catalysed by NAD(P) transhydrogenase: sthA (HKBS1_2863).
NAD+ <=> Nicotinamide. NAD+ + Histone N6-acetyl-L-lysine + H2O <=> Nicotinamide + Histone-L-lysine + O-Acetyl-ADP-ribose + H+ (R10633, EC 2.3.1.286). Catalysed by NAD-dependent protein deacetylase/lipoamidase: HKBS1_1229.
NAD+ <=> Nicotinamide. NAD+ + Protein N6-acetyl-L-lysine + H2O <=> Nicotinamide + Protein lysine + O-Acetyl-ADP-ribose + H+ (R10634, EC 2.3.1.286). Catalysed by NAD-dependent protein deacetylase/lipoamidase: HKBS1_1229.
NAD+ <=> NADP+. NADPH + NAD+ + H+ <=> NADP+ + NADH + H+ (R13176, EC 7.1.1.1). Catalysed by proton-translocating NAD(P)+ transhydrogenase subunit alpha: pntAa (HKBS1_0169), pntAb (HKBS1_0170); proton-translocating NAD(P)+ transhydrogenase subunit beta: pntB (HKBS1_0171).
dGDP <=> dGTP. dGTP + Pyruvate <=> dGDP + Phosphoenolpyruvate (R01858, EC 2.7.1.40). Catalysed by pyruvate kinase: pykA.
dGDP <=> dGMP. ATP + dGMP <=> ADP + dGDP (R02090, EC 2.7.4.8). Catalysed by guanylate kinase: gmk.
dCDP <=> dCMP. ATP + dCMP <=> ADP + dCDP (R01665, EC 2.7.4.25). Catalysed by CMP/dCMP kinase: cmk.
Links Enzyme N6-(lipoyl)lysine + 4-Methyl-2-oxopentanoate and [Dihydrolipoyllysine-residue (2-methylpropanoyl)transferase] S-(3-methylbutanoyl)dihydrolipoyllysine. 4-Methyl-2-oxopentanoate + Enzyme N6-(lipoyl)lysine <=> [Dihydrolipoyllysine-residue (2-methylpropanoyl)transferase] S-(3-methylbutanoyl)dihydrolipoyllysine + CO2 (R01702, EC 1.2.4.4). Catalysed by 2-oxoisovalerate dehydrogenase E1 component subunit alpha: pdhA; 2-oxoisovalerate dehydrogenase E1 component subunit beta: pdhB.
L-Alanine <=> Pyruvate. L-Alanine + NAD+ + H2O <=> Pyruvate + Ammonia + NADH + H+ (R00396, EC 1.4.1.1). Catalysed by alanine dehydrogenase: ald (HKBS1_2932).
L-Alanine <=> D-Alanine (R00401, EC 5.1.1.1). Catalysed by alanine racemase: alr (HKBS1_3624).
Formyl-CoA <=> Oxalyl-CoA. Oxalyl-CoA <=> Formyl-CoA + CO2 (R01908, EC 4.1.1.8). Catalysed by oxalyl-CoA decarboxylase: HKBS1_0128.
L-Citrulline <=> L-Arginine. L-Arginine + H2O <=> L-Citrulline + Ammonia (R00552, EC 3.5.3.6). Catalysed by arginine deiminase: arcA (HKBS1_1055).
4-Guanidinobutanamide <=> 4-Guanidinobutanoate. 4-Guanidinobutanamide + H2O <=> 4-Guanidinobutanoate + Ammonia (R03180, EC 3.5.1.4). Catalysed by amidase: amiB2, amiA2, amiC, HKBS1_3350, amiD.
D-Arginine <=> 5-Guanidino-2-oxopentanoate. D-Arginine + H2O + Oxygen <=> 5-Guanidino-2-oxopentanoate + Ammonia + Hydrogen peroxide (R02923, EC 1.4.3.3). Catalysed by D-amino-acid oxidase: aao.
Indole <=> L-Tryptophan. L-Serine + Indole <=> L-Tryptophan + H2O (R00674, EC 4.2.1.20). Catalysed by tryptophan synthase alpha chain: trpA; tryptophan synthase beta chain: trpB.
Pyridoxal phosphate <=> Pyridoxamine phosphate. Pyridoxamine phosphate + H2O + Oxygen <=> Pyridoxal phosphate + Ammonia + Hydrogen peroxide (R00277, EC 1.4.3.5). Catalysed by pyridoxamine 5'-phosphate oxidase: pdxH.
O-Phospho-L-serine <=> L-Cysteine. O-Phospho-L-serine + Hydrogen sulfide <=> L-Cysteine + Orthophosphate (R07274, EC 2.5.1.47). Catalysed by cysteine synthase: cysK1, HKBS1_3902.
O-Phospho-L-serine <=> S-Sulfo-L-cysteine. O-Phospho-L-serine + Thiosulfate <=> S-Sulfo-L-cysteine + Orthophosphate (R12092, EC 2.8.5.1). Catalysed by S-sulfo-L-cysteine synthase (3-phospho-L-serine-dependent): cysK2 (HKBS1_0891).
Tryptamine <=> Indole-3-acetaldehyde. Tryptamine + H2O + Oxygen <=> Indole-3-acetaldehyde + Ammonia + Hydrogen peroxide (R02173, EC 1.4.3.4). Catalysed by monoamine oxidase: aofH.
Androstenedione <=> Androsta-1,4-diene-3,17-dione. Androstenedione + Acceptor <=> Androsta-1,4-diene-3,17-dione + Reduced acceptor (R09884, EC 1.3.99.4). Catalysed by 3-oxosteroid 1-dehydrogenase: HKBS1_3750.
Androsta-1,4-diene-3,17-dione <=> 9alpha-Hydroxyandrosta-1,4-diene-3,17-dione. Androsta-1,4-diene-3,17-dione + 2 Reduced ferredoxin + 2 H+ + Oxygen <=> 9alpha-Hydroxyandrosta-1,4-diene-3,17-dione + 2 Oxidized ferredoxin + H2O (R09860, EC 1.14.15.30). Catalysed by 3-ketosteroid 9alpha-monooxygenase subunit A: HKBS1_3739; 3-ketosteroid 9alpha-monooxygenase subunit B: hmp (HKBS1_3785).
3-Hydroxy-9,10-secoandrosta-1,3,5(10)-triene-9,17-dione <=> 3,4-Dihydroxy-9,10-secoandrosta-1,3,5(10)-triene-9,17-dione. 3-Hydroxy-9,10-secoandrosta-1,3,5(10)-triene-9,17-dione + Reduced FMN + Oxygen <=> 3,4-Dihydroxy-9,10-secoandrosta-1,3,5(10)-triene-9,17-dione + FMN + H2O (R09819, EC 1.14.14.12). Catalysed by 3-hydroxy-9,10-secoandrosta-1,3,5(10)-triene-9,17-dione monooxygenase: HKBS1_3784; 3-hydroxy-9,10-secoandrosta-1,3,5(10)-triene-9,17-dione monooxygenase reductase component: HKBS1_3781.
3,4-Dihydroxy-9,10-secoandrosta-1,3,5(10)-triene-9,17-dione <=> 3-Hydroxy-5,9,17-trioxo-4,5:9,10-disecoandrosta-1(10),2-dien-4-oate. 3,4-Dihydroxy-9,10-secoandrosta-1,3,5(10)-triene-9,17-dione + Oxygen <=> 3-Hydroxy-5,9,17-trioxo-4,5:9,10-disecoandrosta-1(10),2-dien-4-oate (R04597, EC 1.13.11.25). Catalysed by 3,4-dihydroxy-9,10-secoandrosta-1,3,5(10)-triene-9,17-dione 4,5-dioxygenase: bphC (HKBS1_3782).
3-Hydroxy-5,9,17-trioxo-4,5:9,10-disecoandrosta-1(10),2-dien-4-oate <=> 3-[(3aS,4S,7aS)-7a-Methyl-1,5-dioxo-octahydro-1H-inden-4-yl]propanoate. 3-Hydroxy-5,9,17-trioxo-4,5:9,10-disecoandrosta-1(10),2-dien-4-oate + H2O <=> 3-[(3aS,4S,7aS)-7a-Methyl-1,5-dioxo-octahydro-1H-inden-4-yl]propanoate + (2Z,4Z)-2-Hydroxyhexa-2,4-dienoate (R09883, EC 3.7.1.17). Catalysed by 4,5:9,10-diseco-3-hydroxy-5,9,17-trioxoandrosta-1(10),2-diene-4-oate hydrolase: bphD (HKBS1_3783).
3-[(3aS,4S,7aS)-7a-Methyl-1,5-dioxo-octahydro-1H-inden-4-yl]propanoate <=> 3-[(3aS,4S,7aS)-7a-Methyl-1,5-dioxo-octahydro-1H-inden-4-yl]propanoyl-CoA. ATP + 3-[(3aS,4S,7aS)-7a-Methyl-1,5-dioxo-octahydro-1H-inden-4-yl]propanoate + CoA <=> AMP + Diphosphate + 3-[(3aS,4S,7aS)-7a-Methyl-1,5-dioxo-octahydro-1H-inden-4-yl]propanoyl-CoA (R10769, EC 6.2.1.41). Catalysed by HIP---CoA ligase: fadD3 (HKBS1_3774).
Thymine <=> Thymidine. Thymidine + Orthophosphate <=> Thymine + 2-Deoxy-D-ribose 1-phosphate (R01570, EC 2.4.2.4). Catalysed by thymidine phosphorylase: deoA (HKBS1_3504).
dTTP <=> dTMP. dTTP + H2O <=> dTMP + Diphosphate (R11323, EC 3.6.1.9, 3.6.1.-). Catalysed by nucleoside triphosphate diphosphatase: mazG; nucleoside triphosphate pyrophosphatase: maf.
7,8-Diaminononanoate <=> 8-Amino-7-(carboxyamino)nonanoate. 7,8-Diaminononanoate + CO2 <=> 8-Amino-7-(carboxyamino)nonanoate (R12933, EC 6.3.3.3). Catalysed by dethiobiotin synthetase: bioD.
3-Hydroxypimeloyl-CoA <=> 3-Oxopimeloyl-CoA. 3-Hydroxypimeloyl-CoA + NAD+ <=> 3-Oxopimeloyl-CoA + NADH + H+ (R05305, EC 1.1.1.35). Catalysed by 3-hydroxyacyl-CoA dehydrogenase / enoyl-CoA hydratase / 3-hydroxybutyryl-CoA epimerase: fadB.
3-Oxopimeloyl-CoA <=> Glutaryl-CoA. 3-Oxopimeloyl-CoA + CoA <=> Glutaryl-CoA + Acetyl-CoA (R05586, EC 2.3.1.16). Catalysed by acetyl-CoA acyltransferase: ltp1, fadA5, fadA6.
Biotin <=> Biotinyl-5'-AMP. ATP + Biotin <=> Diphosphate + Biotinyl-5'-AMP (R01074, EC 6.3.4.15). Catalysed by BirA family transcriptional regulator, biotin operon repressor / biotin---[acetyl-CoA-carboxylase] ligase: birA (HKBS1_3467).
Biotinyl-5'-AMP <=> Holo-[carboxylase]. Biotinyl-5'-AMP + Apo-[carboxylase] <=> AMP + Holo-[carboxylase] (R05145, EC 6.3.4.15). Catalysed by BirA family transcriptional regulator, biotin operon repressor / biotin---[acetyl-CoA-carboxylase] ligase: birA.
Urea <=> HCO3-. Urea + 2 H2O <=> HCO3- + 2 Ammonia (R13420, EC 3.5.1.5). Catalysed by urease subunit alpha: ureC (HKBS1_1943); urease subunit beta: ureB (HKBS1_1942); urease subunit gamma: ureA (HKBS1_1941).
HCO3- <=> CO2. HCO3- + H+ <=> CO2 + H2O (R10092, EC 4.2.1.1). Catalysed by carbonic anhydrase: HKBS1_1368, HKBS1_3461, HKBS1_3803.
ADP-glucose <=> alpha-Maltose 1-phosphate. ADP-glucose + D-Glucose 1-phosphate <=> ADP + alpha-Maltose 1-phosphate (R11530, EC 2.4.1.342). Catalysed by alpha-maltose-1-phosphate synthase: HKBS1_1293.
alpha-Maltose 1-phosphate <=> Amylose. alpha-Maltose 1-phosphate + Amylose(n) <=> Orthophosphate + Amylose(n+2) (R09994, EC 2.4.99.16). Catalysed by starch synthase (maltosyl-transferring): glgE (HKBS1_1415).
Starch <=> Dextrin. Starch <=> Dextrin + Maltose (R02112, EC 3.2.1.1). Catalysed by maltose alpha-D-glucosyltransferase / alpha-amylase: treS (HKBS1_0136).
Maltodextrin <=> Maltose. Maltodextrin + H2O <=> Maltose (R11262, EC 3.2.1.1). Catalysed by maltose alpha-D-glucosyltransferase / alpha-amylase: treS.
Maltose <=> D-Glucose. Maltose + H2O <=> 2 D-Glucose (R00028, EC 3.2.1.20). Catalysed by alpha-glucosidase: aglA.
Maltose <=> alpha,alpha-Trehalose (R01557, EC 5.4.99.16). Catalysed by maltose alpha-D-glucosyltransferase / alpha-amylase: treS.
Maltose <=> D-Glucose. Amylose + n D-Glucose <=> n Maltose (R05196, EC 2.4.1.25). Catalysed by 4-alpha-glucanotransferase: malQ.
Maltose <=> alpha-Maltose 1-phosphate. ATP + Maltose <=> ADP + alpha-Maltose 1-phosphate (R09945, EC 2.7.1.175). Catalysed by maltokinase: HKBS1_0137.
4a-Hydroxytetrahydrobiopterin <=> Dihydrobiopterin. 4a-Hydroxytetrahydrobiopterin <=> Dihydrobiopterin + H2O (R04734, EC 4.2.1.96). Catalysed by 4a-hydroxytetrahydrobiopterin dehydratase: phhB (HKBS1_1240), moaB1 (HKBS1_3278), HKBS1_3515.
Tetrahydrobiopterin <=> 7,8-Dihydrobiopterin. Tetrahydrobiopterin + NADP+ <=> 7,8-Dihydrobiopterin + NADPH + H+ (R11765, EC 1.5.1.3). Catalysed by dihydrofolate reductase: dfrA.
Naringenin <=> Naringenin 7-O-beta-D-glucoside. Naringenin 7-O-beta-D-glucoside + H2O <=> Naringenin + beta-D-Glucose (R13081, EC 3.2.1.21). Catalysed by beta-glucosidase: bglS.
Tyramine <=> 4-Hydroxyphenylacetaldehyde. Tyramine + H2O + Oxygen <=> 4-Hydroxyphenylacetaldehyde + Ammonia + Hydrogen peroxide (R02382, EC 1.4.3.4). Catalysed by monoamine oxidase: aofH.
Trehalose dimycolate <=> Mycolic acid. Trehalose dimycolate + H2O <=> Mycolic acid + Trehalose monomycolate (R13279). Catalysed by trehalose dimycolate hydrolase: cut3 (HKBS1_3666).
(S)-4-Hydroxymandelonitrile <=> Dhurrin. Dhurrin + H2O <=> (S)-4-Hydroxymandelonitrile + beta-D-Glucose (R10035, EC 3.2.1.21). Catalysed by beta-glucosidase: bglS.
Sphinganine <=> Dihydroceramide. Dihydroceramide + H2O <=> Fatty acid + Sphinganine (R06518, EC 3.5.1.23). Catalysed by neutral ceramidase: HKBS1_0704.
Phytosphingosine <=> Phytoceramide. Phytoceramide + H2O <=> Fatty acid + Phytosphingosine (R06528, EC 3.5.1.23). Catalysed by neutral ceramidase: HKBS1_0704.
Reduced FMN <=> Dimethylbenzimidazole. Reduced FMN + Oxygen <=> Dimethylbenzimidazole + D-Erythrose 4-phosphate + H2O (R09083, EC 1.13.11.79). Catalysed by 5,6-dimethylbenzimidazole synthase: HKBS1_0323.
S-(Hydroxymethyl)glutathione <=> S-Formylglutathione. S-(Hydroxymethyl)glutathione + NAD+ <=> S-Formylglutathione + NADH + H+ (R06983, EC 1.1.1.284). Catalysed by S-(hydroxymethyl)glutathione dehydrogenase / alcohol dehydrogenase: adhB.
Molybdoenzyme molybdenum cofactor <=> Guanylyl molybdenum cofactor. Molybdoenzyme molybdenum cofactor + GTP <=> Guanylyl molybdenum cofactor + Diphosphate (R11581, EC 2.7.7.77). Catalysed by molybdenum cofactor guanylyltransferase: mobA (HKBS1_2598).
Molybdoenzyme molybdenum cofactor <=> Cytidylyl molybdenum cofactor. Molybdoenzyme molybdenum cofactor + CTP <=> Cytidylyl molybdenum cofactor + Diphosphate (R11582, EC 2.7.7.76). Catalysed by molybdenum cofactor cytidylyltransferase: HKBS1_0361, HKBS1_0387.
Dopamine <=> 3,4-Dihydroxyphenylacetaldehyde. Dopamine + H2O + Oxygen <=> 3,4-Dihydroxyphenylacetaldehyde + Ammonia + Hydrogen peroxide (R04300, EC 1.4.3.4). Catalysed by monoamine oxidase: aofH.
Dopamine <=> 3-Methoxytyramine. S-Adenosyl-L-methionine + Dopamine <=> S-Adenosyl-L-homocysteine + 3-Methoxytyramine (R04301, EC 2.1.1.6). Catalysed by catechol O-methyltransferase: HKBS1_1798.
3-Methoxytyramine <=> 3-Methoxy-4-hydroxyphenylacetaldehyde. 3-Methoxytyramine + H2O + Oxygen <=> 3-Methoxy-4-hydroxyphenylacetaldehyde + Hydrogen peroxide + Ammonia (R04890, EC 1.4.3.4). Catalysed by monoamine oxidase: aofH.
Homovanillate <=> 3,4-Dihydroxyphenylacetate. S-Adenosyl-L-methionine + 3,4-Dihydroxyphenylacetate <=> S-Adenosyl-L-homocysteine + Homovanillate (R03304, EC 2.1.1.6). Catalysed by catechol O-methyltransferase: HKBS1_1798.
5-Oxoproline <=> L-Glutamate. ATP + 5-Oxoproline + 2 H2O <=> ADP + Orthophosphate + L-Glutamate (R00251, EC 3.5.2.9). Catalysed by 5-oxoprolinase (ATP-hydrolysing): oplA (HKBS1_0283).
Propanoate <=> Propanoyl-CoA. ATP + Propanoate + CoA <=> AMP + Diphosphate + Propanoyl-CoA (R00925, EC 6.2.1.1). Catalysed by acetyl-CoA synthetase: acs.
Propanoate <=> Propanoyl phosphate. ATP + Propanoate <=> ADP + Propanoyl phosphate (R01353, EC 2.7.2.1). Catalysed by acetate kinase: ackA.
D-Tagatose 6-phosphate <=> D-Tagatose 1,6-bisphosphate. D-Tagatose 6-phosphate + ATP <=> D-Tagatose 1,6-bisphosphate + ADP (R03236, EC 2.7.1.11). Catalysed by 6-phosphofructokinase 2: pfkB; ATP-dependent phosphofructokinase / diphosphate-dependent phosphofructokinase: pfkA.
D-Tagatose 6-phosphate <=> D-Tagatose 1,6-bisphosphate. CTP + D-Tagatose 6-phosphate <=> CDP + D-Tagatose 1,6-bisphosphate (R03237, EC 2.7.1.11). Catalysed by 6-phosphofructokinase 2: pfkB.
D-Tagatose 6-phosphate <=> D-Tagatose 1,6-bisphosphate. UTP + D-Tagatose 6-phosphate <=> UDP + D-Tagatose 1,6-bisphosphate (R03238, EC 2.7.1.11). Catalysed by 6-phosphofructokinase 2: pfkB.
D-Tagatose 6-phosphate <=> D-Tagatose 1,6-bisphosphate. ITP + D-Tagatose 6-phosphate <=> IDP + D-Tagatose 1,6-bisphosphate (R03239, EC 2.7.1.11). Catalysed by 6-phosphofructokinase 2: pfkB.
myo-Inositol 4-phosphate <=> myo-Inositol. myo-Inositol 4-phosphate + H2O <=> myo-Inositol + Orthophosphate (R01186, EC 3.1.3.25). Catalysed by myo-inositol-1(or 4)-monophosphatase: impA, suhB.
4-Aminobutyraldehyde <=> 4-Aminobutanoate. 4-Aminobutyraldehyde + NADP+ + H2O <=> 4-Aminobutanoate + NADPH + H+ (R01986, EC 1.2.1.3). Catalysed by aldehyde dehydrogenase (NAD+): HKBS1_0158, HKBS1_0239, aldA.
4-Aminobutyraldehyde <=> 4-Aminobutanoate. 4-Aminobutyraldehyde + NAD+ + H2O <=> 4-Aminobutanoate + NADH + H+ (R02549, EC 1.2.1.3). Catalysed by aldehyde dehydrogenase (NAD+): HKBS1_0158, HKBS1_0239, aldA.
L-Noradrenaline <=> 3,4-Dihydroxymandelaldehyde. L-Noradrenaline + H2O + Oxygen <=> 3,4-Dihydroxymandelaldehyde + Ammonia + Hydrogen peroxide (R02532, EC 1.4.3.4). Catalysed by monoamine oxidase: aofH.
3,4-Dihydroxymandelaldehyde <=> L-Adrenaline. L-Adrenaline + H2O + Oxygen <=> 3,4-Dihydroxymandelaldehyde + Methylamine + Hydrogen peroxide (R02919, EC 1.4.3.4). Catalysed by monoamine oxidase: aofH.
L-Adrenaline <=> L-Metanephrine. S-Adenosyl-L-methionine + L-Adrenaline <=> S-Adenosyl-L-homocysteine + L-Metanephrine (R02920, EC 2.1.1.6). Catalysed by catechol O-methyltransferase: HKBS1_1798.
L-Metanephrine <=> 3-Methoxy-4-hydroxyphenylglycolaldehyde. L-Metanephrine + H2O + Oxygen <=> 3-Methoxy-4-hydroxyphenylglycolaldehyde + Hydrogen peroxide + Methylamine (R04894, EC 1.4.3.4). Catalysed by monoamine oxidase: aofH.
3,4-Dihydroxymandelaldehyde <=> 3,4-Dihydroxyphenylethyleneglycol. 3,4-Dihydroxyphenylethyleneglycol + NAD+ <=> 3,4-Dihydroxymandelaldehyde + NADH + H+ (R04880, EC 1.1.1.1). Catalysed by alcohol dehydrogenase: adh; S-(hydroxymethyl)glutathione dehydrogenase / alcohol dehydrogenase: adhB; alcohol dehydrogenase, propanol-preferring: adhA.
3,4-Dihydroxyphenylethyleneglycol <=> 3-Methoxy-4-hydroxyphenylethyleneglycol. S-Adenosyl-L-methionine + 3,4-Dihydroxyphenylethyleneglycol <=> S-Adenosyl-L-homocysteine + 3-Methoxy-4-hydroxyphenylethyleneglycol (R04881, EC 2.1.1.6). Catalysed by catechol O-methyltransferase: HKBS1_1798.
3,4-Dihydroxymandelate <=> 3-Methoxy-4-hydroxymandelate. S-Adenosyl-L-methionine + 3,4-Dihydroxymandelate <=> S-Adenosyl-L-homocysteine + 3-Methoxy-4-hydroxymandelate (R04887, EC 2.1.1.6). Catalysed by catechol O-methyltransferase: HKBS1_1798.
L-Noradrenaline <=> L-Normetanephrine. S-Adenosyl-L-methionine + L-Noradrenaline <=> S-Adenosyl-L-homocysteine + L-Normetanephrine (R02534, EC 2.1.1.6). Catalysed by catechol O-methyltransferase: HKBS1_1798.
L-Normetanephrine <=> 3-Methoxy-4-hydroxyphenylglycolaldehyde. L-Normetanephrine + H2O + Oxygen <=> 3-Methoxy-4-hydroxyphenylglycolaldehyde + Ammonia + Hydrogen peroxide (R04893, EC 1.4.3.4). Catalysed by monoamine oxidase: aofH.
L-Glutamate 5-semialdehyde <=> L-Glutamate. L-Glutamate 5-semialdehyde + NAD+ + H2O <=> L-Glutamate + NADH + H+ (R00245, EC 1.2.1.88). Catalysed by 1-pyrroline-5-carboxylate dehydrogenase: rocA.
3'-Phosphoadenylyl sulfate <=> Adenylyl sulfate. 3'-Phosphoadenylyl sulfate + H2O <=> Adenylyl sulfate + Orthophosphate (R00508, EC 3.1.3.7). Catalysed by 3'(2'), 5'-bisphosphate nucleotidase: cysQ (HKBS1_2255); bifunctional oligoribonuclease and PAP phosphatase NrnA: HKBS1_2987.
UDP-L-arabinose <=> UDP-L-arabinofuranose (R09009, EC 5.4.99.9). Catalysed by UDP-galactopyranose mutase: glf.
sn-Glycerol 3-phosphate <=> Glycerol. sn-Glycerol 3-phosphate + H2O <=> Glycerol + Orthophosphate (R00841, EC 3.1.3.21). Catalysed by glycerol-1-phosphatase: HKBS1_1786.
sn-Glycerol 3-phosphate <=> Glycerone phosphate. sn-Glycerol 3-phosphate + NAD+ <=> Glycerone phosphate + NADH + H+ (R00842, EC 1.1.1.94). Catalysed by glycerol-3-phosphate dehydrogenase (NAD(P)+): HKBS1_0588, gpdA2 (HKBS1_3139).
